A KEGG organism pathway
Organism: Salmonella enterica subsp. enterica serovar Pullorum (Prokaryotes > Bacteria > Enterobacteria > Salmonella) (part 9 of 9)
Projected from a reference pathway through KEGG orthologs, so not all of it need apply to this organism.

Further reactions
- 2-Keto-D-gluconic acid <=> D-Gluconic acid. D-Gluconic acid + NADP+ <=> 2-Keto-D-gluconic acid + NADPH + H+ (R01739, EC 1.1.1.215). Catalysed by glyoxylate/hydroxypyruvate/2-ketogluconate reductase: I137_18815.
- O-Acetyl-L-homoserine <=> L-Homoserine. Acetyl-CoA + L-Homoserine <=> CoA + O-Acetyl-L-homoserine (R01776, EC 2.3.1.31). Catalysed by homoserine O-succinyltransferase/O-acetyltransferase: I137_20045.
- Quinate <=> 3-Dehydroquinate. Quinate + NAD+ <=> 3-Dehydroquinate + NADH + H+ (R01872, EC 1.1.1.282). Catalysed by quinate/shikimate dehydrogenase: I137_05420.
- Glutathionylspermidine <=> Spermidine + Glutathione. ATP + Glutathione + Spermidine <=> ADP + Orthophosphate + Glutathionylspermidine (R01917, EC 6.3.1.8). Catalysed by glutathionylspermidine amidase/synthetase: I137_15025.
- Glutathionylspermidine <=> Spermidine + Glutathione. Glutathionylspermidine + H2O <=> Glutathione + Spermidine (R01918, EC 3.5.1.78). Catalysed by glutathionylspermidine amidase/synthetase: I137_15025.
- O-Acetyl-L-homoserine <=> L-Homocysteine. O-Acetyl-L-homoserine + Thiosulfate + Thioredoxin + H+ <=> L-Homocysteine + Sulfite + Thioredoxin disulfide + Acetate (R02026). Catalysed by cystathionine gamma-synthase: I137_17120.
- Mannitol <=> D-Mannitol 1-phosphate. D-Mannitol 1-phosphate + H2O <=> Mannitol + Orthophosphate (R02167, EC 3.1.3.22). Catalysed by mannitol-1-/sugar-/sorbitol-6-phosphatase: I137_02555; mannitol-1-/sugar-/sorbitol-6-/2-deoxyglucose-6-phosphatase: I137_05235.
- D-Mannitol 1-phosphate <=> D-Fructose 6-phosphate. D-Mannitol 1-phosphate + NAD+ <=> D-Fructose 6-phosphate + NADH + H+ (R00758, EC 1.1.1.17). Catalysed by mannitol-1-phosphate 5-dehydrogenase: I137_18610.
- Propane-1,2-diol <=> (S)-Lactaldehyde. Propane-1,2-diol + NAD+ <=> (S)-Lactaldehyde + NADH + H+ (R02257, EC 1.1.1.77). Catalysed by lactaldehyde reductase: I137_14175.
- (S)-Lactaldehyde <=> Methylglyoxal. (S)-Lactaldehyde + NAD+ <=> Methylglyoxal + NADH + H+ (R10715, EC 1.1.1.6). Catalysed by glycerol dehydrogenase: gldA.
- Arachidonate <=> Phosphatidylcholine. Phosphatidylcholine + H2O <=> 1-Acyl-sn-glycero-3-phosphocholine + Arachidonate (R01317, EC 3.1.1.4). Catalysed by phospholipase A1/A2: I137_16645.
- Nicotinamide-beta-riboside <=> Nicotinamide. Nicotinamide-beta-riboside + Orthophosphate <=> Nicotinamide + alpha-D-Ribose 1-phosphate (R02294, EC 2.4.2.1). Catalysed by purine-nucleoside phosphorylase: I137_02085; purine-nucleoside phosphorylase: deoD.
- Nicotinamide-beta-riboside <=> Nicotinamide D-ribonucleotide. Nicotinamide D-ribonucleotide + H2O <=> Nicotinamide-beta-riboside + Orthophosphate (R02323, EC 3.1.3.5). Catalysed by 5'-nucleotidase: I137_10380; 5'/3'-nucleotidase: surE; 5'-nucleotidase / UDP-sugar diphosphatase: ushA.
- Nicotinamide D-ribonucleotide <=> NAD+. NAD+ + H2O <=> AMP + Nicotinamide D-ribonucleotide (R00103, EC 3.6.1.22, 3.6.1.9). Catalysed by NAD+ diphosphatase: nudC; nucleoside triphosphate diphosphatase: mazG.
- Nicotinamide D-ribonucleotide <=> NAD+. ATP + Nicotinamide D-ribonucleotide <=> Diphosphate + NAD+ (R00137, EC 2.7.7.1, 2.7.7.18). Catalysed by nicotinate-nucleotide adenylyltransferase: I137_10560; HTH-type transcriptional regulator, transcriptional repressor of NAD biosynthesis genes: I137_21815.
- Nicotinamide D-ribonucleotide <=> Nicotinate D-ribonucleotide. Nicotinamide D-ribonucleotide + H2O <=> Nicotinate D-ribonucleotide + Ammonia (R02322, EC 3.5.1.42). Catalysed by nicotinamide-nucleotide amidase: I137_13460.
- Nicotinamide-beta-riboside <=> Nicotinamide D-ribonucleotide. ATP + Nicotinamide-beta-riboside <=> ADP + Nicotinamide D-ribonucleotide (R02324, EC 2.7.1.22). Catalysed by HTH-type transcriptional regulator, transcriptional repressor of NAD biosynthesis genes: I137_21815.
- Propane-1,2-diol <=> Propanal. Propane-1,2-diol <=> Propanal + H2O (R02376, EC 4.2.1.28). Catalysed by propanediol dehydratase large subunit: pduC (I137_03885); propanediol dehydratase medium subunit: pduD (I137_03880); propanediol dehydratase small subunit: pduE (I137_03875).
- Propane-1-ol <=> Propanal. Propane-1-ol + NAD+ <=> Propanal + NADH + H+ (R02377, EC 1.1.1.202). Catalysed by 1-propanol dehydrogenase: I137_03825.
- L-Rhamnulose <=> L-Rhamnulose 1-phosphate. ATP + L-Rhamnulose <=> ADP + L-Rhamnulose 1-phosphate (R03014, EC 2.7.1.5). Catalysed by rhamnulokinase: rhaB.
- L-Rhamnulose 1-phosphate <=> Glycerone phosphate. L-Rhamnulose 1-phosphate <=> Glycerone phosphate + (S)-Lactaldehyde (R02263, EC 4.1.2.19). Catalysed by rhamnulose-1-phosphate aldolase: I137_17395.
- L-Rhamnonate <=> 2-Dehydro-3-deoxy-L-rhamnonate. L-Rhamnonate <=> 2-Dehydro-3-deoxy-L-rhamnonate + H2O (R03774, EC 4.2.1.90). Catalysed by L-rhamnonate dehydratase: I137_02765.
- 2-Dehydro-3-deoxy-L-rhamnonate <=> (S)-Lactaldehyde. 2-Dehydro-3-deoxy-L-rhamnonate <=> (S)-Lactaldehyde + Pyruvate (R02261, EC 4.1.2.53). Catalysed by 2-dehydro-3-deoxy-L-rhamnonate aldolase: I137_02775.
- Deoxyuridine <=> dUMP. ATP + Deoxyuridine <=> ADP + dUMP (R02099, EC 2.7.1.21). Catalysed by thymidine kinase: I137_07060.
- Deoxyuridine <=> dUMP. dUMP + H2O <=> Deoxyuridine + Orthophosphate (R02102, EC 3.1.3.5, 3.1.3.89, 3.1.3.-). Catalysed by 5'-nucleotidase: I137_10380; 5'/3'-nucleotidase: surE; 5'-deoxynucleotidase: I137_02565; pyrimidine 5'-nucleotidase: I137_21735; 5'-nucleotidase / UDP-sugar diphosphatase: ushA.
- Deoxyuridine <=> Uracil. Deoxyuridine + Orthophosphate <=> Uracil + 2-Deoxy-D-ribose 1-phosphate (R02484, EC 2.4.2.3, 2.4.2.4, 2.4.2.1). Catalysed by uridine phosphorylase: I137_16585; thymidine phosphorylase: I137_21775; purine-nucleoside phosphorylase: I137_02085; purine-nucleoside phosphorylase: deoD.
- (R)-Lactaldehyde <=> Methylglyoxal. (R)-Lactaldehyde + NAD+ <=> Methylglyoxal + NADH + H+ (R02527, EC 1.1.1.79). Catalysed by glyoxylate/hydroxypyruvate reductase: ghrA.
- (R)-S-Lactoylglutathione <=> Methylglyoxal. (R)-S-Lactoylglutathione <=> Glutathione + Methylglyoxal (R02530, EC 4.4.1.5). Catalysed by lactoylglutathione lyase: I137_05785.
- Mannitol <=> D-Mannitol 1-phosphate. Protein N(pi)-phospho-L-histidine + Mannitol <=> Protein histidine + D-Mannitol 1-phosphate (R02704, EC 2.7.1.197). Catalysed by mannitol PTS system EIICBA or EIICB component: I137_18615.
- beta-D-Fructose 6-phosphate <=> alpha-D-Glucose 6-phosphate. alpha-D-Glucose 6-phosphate <=> beta-D-Fructose 6-phosphate (R02740, EC 5.3.1.9). Catalysed by glucose-6-phosphate isomerase: pgi.
- 2-Deoxy-D-ribose 1-phosphate <=> 2-Deoxy-D-ribose 5-phosphate (R02749, EC 5.4.2.7). Catalysed by phosphopentomutase: I137_21780.
- 2-Deoxy-D-ribose 5-phosphate <=> D-Glyceraldehyde 3-phosphate. 2-Deoxy-D-ribose 5-phosphate <=> D-Glyceraldehyde 3-phosphate + Acetaldehyde (R01066, EC 4.1.2.4). Catalysed by deoxyribose-phosphate aldolase: I137_21770.
- 2-Deoxy-D-ribose 5-phosphate <=> Deoxyribose. 2-Deoxy-D-ribose 5-phosphate + ADP <=> Deoxyribose + ATP (R02750, EC 2.7.1.15, 2.7.1.229). Catalysed by ribokinase: I137_17700, I137_18120.
- 3-Oxoacyl-[acyl-carrier protein] <=> (3R)-3-Hydroxyacyl-[acyl-carrier protein]. (3R)-3-Hydroxyacyl-[acyl-carrier protein] + NADP+ <=> 3-Oxoacyl-[acyl-carrier protein] + NADPH + H+ (R02767, EC 1.1.1.100). Catalysed by 3-oxoacyl-[acyl-carrier protein] reductase: fabG.
- (3R)-3-Hydroxyacyl-[acyl-carrier protein] <=> trans-2,3-Dehydroacyl-[acyl-carrier protein]. (3R)-3-Hydroxyacyl-[acyl-carrier protein] <=> trans-2,3-Dehydroacyl-[acyl-carrier protein] + H2O (R10208, EC 4.2.1.59). Catalysed by 3-hydroxyacyl-[acyl-carrier protein] dehydratase / trans-2-decenoyl-[acyl-carrier protein] isomerase: I137_09055; 3-hydroxyacyl-[acyl-carrier-protein] dehydratase: I137_01100.
- UDP-N-acetylmuramoyl-L-alanine <=> UDP-N-acetylmuramoyl-L-alanyl-D-glutamate. ATP + UDP-N-acetylmuramoyl-L-alanine + D-Glutamate <=> ADP + Orthophosphate + UDP-N-acetylmuramoyl-L-alanyl-D-glutamate (R02783, EC 6.3.2.9). Catalysed by UDP-N-acetylmuramoylalanine--D-glutamate ligase: murD (I137_00595).
- UDP-N-acetylmuramoyl-L-alanyl-gamma-D-glutamyl-L-lysine <=> UDPMurNAc(oyl-L-Ala-D-gamma-Glu-L-Lys-D-Ala-D-Ala). ATP + UDP-N-acetylmuramoyl-L-alanyl-gamma-D-glutamyl-L-lysine + D-Alanyl-D-alanine <=> ADP + Orthophosphate + UDPMurNAc(oyl-L-Ala-D-gamma-Glu-L-Lys-D-Ala-D-Ala) (R04573, EC 6.3.2.10). Catalysed by UDP-N-acetylmuramoyl-tripeptide--D-alanyl-D-alanine ligase: murF.
- UDPMurNAc(oyl-L-Ala-D-gamma-Glu-L-Lys-D-Ala-D-Ala) <=> MurAc(oyl-L-Ala-D-gamma-Glu-L-Lys-D-Ala-D-Ala)-diphospho-undecaprenol. UDPMurNAc(oyl-L-Ala-D-gamma-Glu-L-Lys-D-Ala-D-Ala) + di-trans,poly-cis-Undecaprenyl phosphate <=> UMP + MurAc(oyl-L-Ala-D-gamma-Glu-L-Lys-D-Ala-D-Ala)-diphospho-undecaprenol (R05629, EC 2.7.8.13). Catalysed by phospho-N-acetylmuramoyl-pentapeptide-transferase: mraY.
- XTP <=> Xanthosine 5'-phosphate. XTP + H2O <=> Xanthosine 5'-phosphate + Diphosphate (R02720, EC 3.6.1.66). Catalysed by XTP/dITP diphosphohydrolase: I137_14835.
- Pantetheine <=> Pantetheine 4'-phosphate. ATP + Pantetheine <=> ADP + Pantetheine 4'-phosphate (R02971, EC 2.7.1.33). Catalysed by type I pantothenate kinase: I137_16455.
- UDP-N-acetylmuramoyl-L-alanine <=> UDP-N-acetylmuramate. ATP + UDP-N-acetylmuramate + L-Alanine <=> ADP + Orthophosphate + UDP-N-acetylmuramoyl-L-alanine (R03193, EC 6.3.2.8). Catalysed by UDP-N-acetylmuramate--alanine ligase: murC (I137_00605).
- O-Acetyl-L-homoserine <=> L-Cystathionine. O-Acetyl-L-homoserine + L-Cysteine <=> L-Cystathionine + Acetate (R03217, EC 2.5.1.48). Catalysed by cystathionine gamma-synthase: I137_17120.
- 3-Hydroxyphenylacetate <=> 3,4-Dihydroxyphenylacetate. 3-Hydroxyphenylacetate + Oxygen + NADH + H+ <=> 3,4-Dihydroxyphenylacetate + NAD+ + H2O (R03299, EC 1.14.14.9). Catalysed by 4-hydroxyphenylacetate 3-monooxygenase: I137_08900; flavin reductase (NADH): hpaC.
- 3'-AMP <=> Adenosine. 3'-AMP + H2O <=> Adenosine + Orthophosphate (R01562, EC 3.1.3.6). Catalysed by 5'/3'-nucleotidase: surE.
- 3'-UMP <=> Uridine. 3'-UMP + H2O <=> Uridine + Orthophosphate (R01877, EC 3.1.3.6). Catalysed by 5'/3'-nucleotidase: surE.
- Carbamate <=> Carbamoyl phosphate. ATP + Carbamate <=> ADP + Carbamoyl phosphate (R01395, EC 2.7.2.2, 6.3.5.5). Catalysed by carbamate kinase: I137_11065, I137_21250; carbamoyl-phosphate synthase small subunit: I137_00310.
- L-Selenocysteine <=> L-Alanine + Hydrogen selenide. L-Selenocysteine + Reduced acceptor <=> Hydrogen selenide + L-Alanine + Acceptor (R03599, EC 4.4.1.16). Catalysed by cysteine desulfurase / selenocysteine lyase: I137_05480.
- Hydrogen selenide <=> Selenophosphoric acid. ATP + Hydrogen selenide + H2O <=> AMP + Selenophosphoric acid + Orthophosphate (R03595, EC 2.7.9.3). Catalysed by selenide, water dikinase: I137_05115.
- Selenophosphoric acid <=> L-Selenocysteinyl-tRNA(Sec). L-Seryl-tRNA(Sec) + Selenophosphoric acid <=> L-Selenocysteinyl-tRNA(Sec) + Orthophosphate (R08219, EC 2.9.1.1). Catalysed by L-seryl-tRNA(Ser) seleniumtransferase: I137_21160.
- Linoleate <=> Phosphatidylcholine. Phosphatidylcholine + H2O <=> 1-Acyl-sn-glycero-3-phosphocholine + Linoleate (R07064, EC 3.1.1.4). Catalysed by phospholipase A1/A2: I137_16645.
- Glutaminyl-tRNA <=> L-Glutamine. ATP + L-Glutamine + tRNA(Gln) <=> AMP + Diphosphate + Glutaminyl-tRNA (R03652, EC 6.1.1.18). Catalysed by glutaminyl-tRNA synthetase: I137_10355.
- Phylloquinone <=> Phylloquinol. Phylloquinone + NADH + H+ <=> Phylloquinol + NAD+ (R03816, EC 1.6.5.2). Catalysed by NAD(P)H dehydrogenase (quinone): I137_08810; NAD(P)H dehydrogenase (quinone): I137_21040.
- 3'-CMP <=> Cytidine. 3'-CMP + H2O <=> Cytidine + Orthophosphate (R02370, EC 3.1.3.6). Catalysed by 5'/3'-nucleotidase: surE.
- 3-Hydroxyisovaleryl-CoA <=> 3-Methylcrotonyl-CoA. 3-Hydroxyisovaleryl-CoA <=> 3-Methylcrotonyl-CoA + H2O (R04137, EC 4.2.1.17). Catalysed by 3-hydroxyacyl-CoA dehydrogenase / enoyl-CoA hydratase / 3-hydroxybutyryl-CoA epimerase: fadJ; 3-hydroxyacyl-CoA dehydrogenase / enoyl-CoA hydratase / 3-hydroxybutyryl-CoA epimerase / enoyl-CoA isomerase: fadB.
- 2-Aminoethylphosphonate <=> Phosphonoacetaldehyde. 2-Aminoethylphosphonate + Pyruvate <=> Phosphonoacetaldehyde + L-Alanine (R04152, EC 2.6.1.37). Catalysed by 2-aminoethylphosphonate-pyruvate transaminase: I137_11545.
- alpha-D-Galactosyl-(1->4)-beta-D-galactosyl-(1->4)-beta-D-glucosyl-(1<->1)-ceramide <=> Lactosylceramide. alpha-D-Galactosyl-(1->4)-beta-D-galactosyl-(1->4)-beta-D-glucosyl-(1<->1)-ceramide + H2O <=> D-Galactose + Lactosylceramide (R03618, EC 3.2.1.22). Catalysed by alpha-galactosidase: I137_20550.
- (2S,3S)-3-Hydroxy-2-methylbutanoyl-CoA <=> 2-Methylacetoacetyl-CoA. (2S,3S)-3-Hydroxy-2-methylbutanoyl-CoA + NAD+ <=> 2-Methylacetoacetyl-CoA + NADH + H+ (R04203, EC 1.1.1.35). Catalysed by 3-hydroxyacyl-CoA dehydrogenase / enoyl-CoA hydratase / 3-hydroxybutyryl-CoA epimerase: fadJ; 3-hydroxyacyl-CoA dehydrogenase / enoyl-CoA hydratase / 3-hydroxybutyryl-CoA epimerase / enoyl-CoA isomerase: fadB.
- (2S,3S)-3-Hydroxy-2-methylbutanoyl-CoA <=> 2-Methylbut-2-enoyl-CoA. (2S,3S)-3-Hydroxy-2-methylbutanoyl-CoA <=> 2-Methylbut-2-enoyl-CoA + H2O (R04204, EC 4.2.1.17). Catalysed by 3-hydroxyacyl-CoA dehydrogenase / enoyl-CoA hydratase / 3-hydroxybutyryl-CoA epimerase: fadJ; 3-hydroxyacyl-CoA dehydrogenase / enoyl-CoA hydratase / 3-hydroxybutyryl-CoA epimerase / enoyl-CoA isomerase: fadB.
- 2-Methylbut-2-enoyl-CoA <=> (S)-2-Methylbutanoyl-CoA. (S)-2-Methylbutanoyl-CoA + Acceptor <=> 2-Methylbut-2-enoyl-CoA + Reduced acceptor (R03172, EC 1.3.8.7). Catalysed by acyl-CoA dehydrogenase: I137_09610.
- L-Selenocysteine <=> L-Selenocystathionine. O-Phosphorylhomoserine + L-Selenocysteine <=> L-Selenocystathionine + Orthophosphate (R04944, EC 2.5.1.48). Catalysed by cystathionine gamma-synthase: I137_17120.
- L-Selenocystathionine <=> Selenohomocysteine. L-Selenocystathionine + H2O <=> Selenohomocysteine + Ammonia + Pyruvate (R04941, EC 4.4.1.13). Catalysed by cysteine-S-conjugate beta-lyase: I137_15125; cysteine-S-conjugate beta-lyase: I137_06340.
- Selenohomocysteine <=> L-Selenomethionine. Selenohomocysteine + 5-Methyltetrahydropteroyltri-L-glutamate <=> L-Selenomethionine + Tetrahydropteroyltri-L-glutamate (R09365, EC 2.1.1.13, 2.1.1.14). Catalysed by 5-methyltetrahydrofolate--homocysteine methyltransferase: metH; 5-methyltetrahydropteroyltriglutamate--homocysteine methyltransferase: I137_16605.
- L-Selenomethionine <=> Selenomethionyl-tRNA(Met). ATP + L-Selenomethionine + tRNA(Met) <=> AMP + Diphosphate + Selenomethionyl-tRNA(Met) (R04773, EC 6.1.1.10). Catalysed by methionyl-tRNA synthetase: metG (I137_03345).
- L-Selenocysteine <=> L-Selenocystathionine. O-Succinyl-L-homoserine + L-Selenocysteine <=> L-Selenocystathionine + Succinate (R04946, EC 2.5.1.48). Catalysed by cystathionine gamma-synthase: I137_17120.
- Guanosine 3'-phosphate <=> Guanosine. Guanosine 3'-phosphate + H2O <=> Guanosine + Orthophosphate (R02148, EC 3.1.3.6). Catalysed by 5'/3'-nucleotidase: surE.
- trans-3-Chloroallyl aldehyde <=> trans-3-Chloro-2-propene-1-ol. trans-3-Chloro-2-propene-1-ol + NAD+ <=> trans-3-Chloroallyl aldehyde + NADH + H+ (R05233, EC 1.1.1.1). Catalysed by S-(hydroxymethyl)glutathione dehydrogenase / alcohol dehydrogenase: I137_06510; acetaldehyde dehydrogenase / alcohol dehydrogenase: I137_07055; alcohol dehydrogenase, propanol-preferring: adhP; alcohol dehydrogenase: I137_17400.
- cis-3-Chloroallyl aldehyde <=> cis-3-Chloro-2-propene-1-ol. cis-3-Chloro-2-propene-1-ol + NAD+ <=> cis-3-Chloroallyl aldehyde + NADH + H+ (R05234, EC 1.1.1.1). Catalysed by S-(hydroxymethyl)glutathione dehydrogenase / alcohol dehydrogenase: I137_06510; acetaldehyde dehydrogenase / alcohol dehydrogenase: I137_07055; alcohol dehydrogenase, propanol-preferring: adhP; alcohol dehydrogenase: I137_17400.
- Chloroacetic acid <=> Glycolate. Chloroacetic acid + H2O <=> Glycolate + Hydrochloric acid (R05287, EC 3.8.1.3). Catalysed by haloacetate dehalogenase: I137_12015.
- cis-2-Chloro-4-carboxymethylenebut-2-en-1,4-olide <=> 2-Chloromaleylacetate. cis-2-Chloro-4-carboxymethylenebut-2-en-1,4-olide + H2O <=> 2-Chloromaleylacetate (R05511, EC 3.1.1.45). Catalysed by carboxymethylenebutenolidase: I137_16590.
- D-Galactarate <=> 5-Dehydro-4-deoxy-D-glucarate. D-Galactarate <=> 5-Dehydro-4-deoxy-D-glucarate + H2O (R05608, EC 4.2.1.42). Catalysed by galactarate dehydratase: garD (I137_15565); L-talarate/galactarate dehydratase: I137_18555.
- Reduced riboflavin <=> Riboflavin. Reduced riboflavin + NADP+ <=> Riboflavin + NADPH + H+ (R05707, EC 1.5.1.41). Catalysed by NAD(P)H-flavin reductase: fre.
- Cobalt-precorrin 3 <=> Cobalt-precorrin 4. Cobalt-precorrin 3 + S-Adenosyl-L-methionine <=> Cobalt-precorrin 4 + S-Adenosyl-L-homocysteine (R05809, EC 2.1.1.131). Catalysed by precorrin-3B C17-methyltransferase / cobalt-factor III methyltransferase: cbiH.
- D-Sorbitol <=> Sorbitol 6-phosphate. Protein N(pi)-phospho-L-histidine + D-Sorbitol <=> Protein histidine + Sorbitol 6-phosphate (R05820, EC 2.7.1.198). Catalysed by glucitol/sorbitol PTS system EIIA component: I137_13480; glucitol/sorbitol PTS system EIIB component: srlE (I137_13475); glucitol/sorbitol PTS system EIIC component: srlA (I137_13470).
- Sorbitol 6-phosphate <=> D-Fructose 6-phosphate. Sorbitol 6-phosphate + NAD+ <=> D-Fructose 6-phosphate + NADH + H+ (R07133, EC 1.1.1.140). Catalysed by sorbitol-6-phosphate 2-dehydrogenase: I137_13485.
- L-Allothreonine <=> Glycine. L-Allothreonine <=> Glycine + Acetaldehyde (R06171, EC 4.1.2.48). Catalysed by threonine aldolase: I137_09425.
- Quinate <=> 3-Dehydroquinate. Quinate + NADP+ <=> 3-Dehydroquinate + NADPH + H+ (R06846, EC 1.1.1.282). Catalysed by quinate/shikimate dehydrogenase: I137_05420.
- 1-(1-Alkenyl)-sn-glycero-3-phosphoethanolamine <=> O-1-Alk-1-enyl-2-acyl-sn-glycero-3-phosphoethanolamine. O-1-Alk-1-enyl-2-acyl-sn-glycero-3-phosphoethanolamine + H2O <=> 1-(1-Alkenyl)-sn-glycero-3-phosphoethanolamine + Carboxylate (R07379, EC 3.1.1.4). Catalysed by phospholipase A1/A2: I137_16645.
- (R)-Lipoate <=> Lipoyl-AMP. ATP + (R)-Lipoate <=> Diphosphate + Lipoyl-AMP (R07770, EC 6.3.1.20). Catalysed by lipoate---protein ligase: lplA.
- 4-Fluoromuconolactone <=> 2-Maleylacetate. 4-Fluoromuconolactone + H2O <=> 2-Maleylacetate + Hydrofluoric acid (R08121, EC 3.1.1.45). Catalysed by carboxymethylenebutenolidase: I137_16590.
- FADH2 <=> FAD. FADH2 + NAD+ <=> FAD + NADH + H+ (R09748, EC 1.5.1.36). Catalysed by flavin reductase (NADH): hpaC.
- Reduced riboflavin <=> Riboflavin. Reduced riboflavin + NAD+ <=> Riboflavin + NADH + H+ (R09750, EC 1.5.1.36, 1.5.1.41). Catalysed by flavin reductase (NADH): hpaC; NAD(P)H-flavin reductase: fre.
- Linamarin <=> Acetone cyanohydrin. Linamarin + H2O <=> Acetone cyanohydrin + beta-D-Glucose (R10040, EC 3.2.1.21). Catalysed by beta-glucosidase: I137_03290.
- Biotin sulfoxide <=> Biotin. Biotin sulfoxide + NADPH + H+ <=> Biotin + NADP+ + H2O (R10127, EC 1.-.-.-). Catalysed by biotin/methionine sulfoxide reductase: bisC (I137_18825).
- Propane-1,2-diol <=> Hydroxyacetone. Propane-1,2-diol + NAD+ <=> Hydroxyacetone + NADH + H+ (R10717, EC 1.1.1.6). Catalysed by glycerol dehydrogenase: gldA.
- (S)-2-Aminobutanoate <=> 2-Oxobutanoate. (S)-2-Aminobutanoate + 2-Oxoglutarate <=> 2-Oxobutanoate + L-Glutamate (R10991, EC 2.6.1.42). Catalysed by branched-chain amino acid aminotransferase: I137_16890.
- (S)-2-Aminobutanoate <=> gamma-L-Glutamyl-L-2-aminobutyrate. ATP + L-Glutamate + (S)-2-Aminobutanoate <=> ADP + Orthophosphate + gamma-L-Glutamyl-L-2-aminobutyrate (R10993, EC 6.3.2.2). Catalysed by glutamate---cysteine ligase: I137_13405.
- gamma-L-Glutamyl-L-2-aminobutyrate <=> Ophthalmate. ATP + gamma-L-Glutamyl-L-2-aminobutyrate + Glycine <=> ADP + Orthophosphate + Ophthalmate (R10994, EC 6.3.2.3). Catalysed by glutathione synthase: I137_14795.
- (R)-Lipoate <=> Enzyme N6-(lipoyl)lysine. ATP + (R)-Lipoate + [Lipoyl-carrier protein]-L-lysine <=> Protein N6-(lipoyl)lysine + AMP + Diphosphate (R11143, EC 6.3.1.20). Catalysed by lipoate---protein ligase: lplA.
- H. pylori KDO2-lipid IVA <=> Stearoyl-KDO2-lipid IVA. Octadecanoyl-[acyl-carrier protein] + H. pylori KDO2-lipid IVA <=> Stearoyl-KDO2-lipid IVA + Acyl-carrier protein (R12193, EC 2.3.1.-). Catalysed by Kdo2-lipid IVA lauroyltransferase/acyltransferase: I137_04370.
- Acyl-[acyl-carrier protein] <=> Acyl phosphate. Acyl-[acyl-carrier protein] + Orthophosphate <=> Acyl phosphate + Acyl-carrier protein (R12240, EC 2.3.1.274). Catalysed by phosphate acyltransferase: I137_04555.
- (R)-Lipoate <=> Lipoylprotein. ATP + (R)-Lipoate + Glycine cleavage system H <=> Lipoylprotein + AMP + Diphosphate (R12433, EC 6.3.1.20). Catalysed by lipoate---protein ligase: lplA.
- Dihydrolipoate <=> Dihydrolipoyl-AMP. ATP + Dihydrolipoate <=> Dihydrolipoyl-AMP + Diphosphate (R12434). Catalysed by lipoate---protein ligase: lplA.
- Daidzin <=> Daidzein. Daidzin + H2O <=> Daidzein + beta-D-Glucose (R13051, EC 3.2.1.21). Catalysed by beta-glucosidase: I137_03290.
- Acyl-[acyl-carrier protein] + Malonyl-[acyl-carrier protein] <=> 3-Oxoacyl-[acyl-carrier protein] + CO2 + Acyl-carrier protein (R02768, EC 2.3.1.41). Catalysed by 3-oxoacyl-[acyl-carrier-protein] synthase I: I137_02325.

Other genes on the map
- I137_10145: hypothetical protein [K00424; EC 7.1.1.7]
- I137_17770: F0F1 ATP synthase subunit A [K02108]
- I137_17780: F0F1 ATP synthase subunit B [K02109]
- I137_17775: F0F1 ATP synthase subunit C [K02110]
- I137_17790: F0F1 ATP synthase subunit alpha [K02111; EC 7.1.2.2, 7.2.2.1]
- I137_17800: F0F1 ATP synthase subunit beta [K02112; EC 7.1.2.2, 7.2.2.1]
- I137_17785: F0F1 ATP synthase subunit delta [K02113]
- atpC (I137_17805): F0F1 ATP synthase subunit epsilon [K02114]
- I137_17795: F0F1 ATP synthase subunit gamma [K02115]
- I137_11500: cytochrome O ubiquinol oxidase [K02299]
- I137_11505: cytochrome O ubiquinol oxidase [K02300]
- fucU (I137_14200): L-fucose mutarotase [K02431; EC 5.1.3.29]
- nagB (I137_10365): glucosamine-6-phosphate deaminase [K02564; EC 3.5.99.6]
- I137_18445: UDP-D-galactose:(glucosyl)lipopolysaccharide-1,6-D-galactosyltransferase [K02840; EC 2.4.1.-]
- I137_18480: ADP-heptose:LPS heptosyl transferase [K02841; EC 2.4.99.23]
- I137_18485: ADP-heptose:LPS heptosyl transferase [K02843; EC 2.4.99.24]
- I137_18430: glucosyltransferase [K02844; EC 2.4.1.-]
- I137_18475: ligase [K02847; EC 2.4.99.26]
- I137_18435: lipopolysaccharide core heptose(I) kinase RfaP [K02848; EC 2.7.1.235]
- I137_18425: lipopolysaccharide core heptosyltransferase RfaQ [K02849; EC 2.4.99.25]
- I137_18460: hypothetical protein [K02850; EC 2.7.1.-]
- I137_18450: lipopolysaccharide 1,3-galactosyltransferase [K03278; EC 2.4.1.44]
- I137_18455: lipopolysaccharide 1,2-glucosyltransferase [K03279; EC 2.4.1.58]
- I137_18470: lipopolysaccharide 1,2-N-acetylglucosaminetransferase [K03280; EC 2.4.1.56]
- torD (I137_17985): chaperone protein TorD [K03533]
- I137_00575: cell division protein FtsI [K03587; EC 3.4.16.4]
- I137_07475: cell division protein FtsI [K03587; EC 3.4.16.4]
- mtgA (I137_15910): monofunctional biosynthetic peptidoglycan transglycosylase [K03814; EC 2.4.99.28]
- I137_04645: NADH dehydrogenase [K03885; EC 1.6.5.9]
- mrcB (I137_00930): bifunctional glycosyl transferase/transpeptidase [K05365; EC 2.4.99.28, 3.4.16.4]
- mrcA (I137_19535): penicillin-binding protein 1a [K05366; EC 2.4.99.28, 3.4.16.4]
- I137_08150: penicillin-binding protein 2 [K05515; EC 3.4.16.4]
- I137_10590: penicillin-binding protein 2 [K05515; EC 3.4.16.4]
- I137_03775: D-alanyl-D-alanine carboxypeptidase [K07258; EC 3.4.16.4]
- I137_09585: D-alanyl-D-alanine carboxypeptidase [K07258; EC 3.4.16.4]
- I137_10605: D-alanyl-D-alanine carboxypeptidase [K07258; EC 3.4.16.4]
- I137_15785: D-alanyl-D-alanine carboxypeptidase [K07259; EC 3.4.16.4, 3.4.21.-]
- I137_17545: alpha-glucosidase [K15922; EC 3.2.1.199]
- I137_07275: membrane protein [K22501; EC 7.1.1.7]
- I137_15650: hypothetical protein [K24843]

Name of this pathway: Metabolic pathways - Salmonella enterica subsp. enterica serovar Pullorum
KEGG pathway seep01100

Modules complete in this genome
- Valine/isoleucine biosynthesis, pyruvate => valine / 2-oxobutanoate => isoleucine (M00019)
- Serine biosynthesis, glycerate-3P => serine (M00020)
- Cysteine biosynthesis, serine => cysteine (M00021)
- Shikimate pathway, phosphoenolpyruvate + erythrose-4P => chorismate (M00022)
- Phenylalanine biosynthesis, chorismate => phenylpyruvate => phenylalanine (M00024)
- Tyrosine biosynthesis, chorismate => HPP => tyrosine (M00025)
- Riboflavin biosynthesis, plants and bacteria, GTP => riboflavin/FMN/FAD (M00125)
- Tetrahydrofolate biosynthesis, GTP => THF (M00126)
- Fumarate reductase, prokaryotes (M00150)
- C10-C20 isoprenoid biosynthesis, bacteria (M00364)
- Thiamine biosynthesis, prokaryotes, AIR (+ DXP/tyrosine) => TMP/TPP (M00127)
- De novo purine biosynthesis, PRPP + glutamine => IMP (M00048)
- Adenine ribonucleotide biosynthesis, IMP => ADP,ATP (M00049)
- Guanine ribonucleotide biosynthesis, IMP => GDP,GTP (M00050)
- Pyrimidine ribonucleotide biosynthesis, UMP => UDP/UTP,CDP/CTP (M00052)
- Deoxyribonucleotide biosynthesis, ADP/GDP/CDP/UDP => dATP/dGTP/dCTP/dUTP (M00053)
- beta-Oxidation, acyl-CoA synthesis (M00086)
- Polyamine biosynthesis, arginine => agmatine => putrescine => spermidine (M00133)
- KDO2-lipid A biosynthesis, Raetz pathway, LpxL-LpxM type (M00060)
- Glucuronate degradation, glucuronate => pyruvate + glyceraldehyde-3P (M00061)
- CMP-KDO biosynthesis, ribulose-5P => CMP-KDO (M00063)
- ADP-LDmanHep biosynthesis, sedoheptulose-7P => ADP-LDmanHep (M00064)
- Cytochrome bd ubiquinol oxidase (M00153)
- NADH:quinone oxidoreductase, prokaryotes (M00144)
- Citrate cycle, first carbon oxidation, oxaloacetate => 2-oxoglutarate (M00010)
- Glyoxylate cycle (M00012)
- Glycolysis, core module involving three-carbon compounds (M00002)
- Gluconeogenesis, oxaloacetate => fructose-6P (M00003)
- Pentose phosphate pathway (Pentose phosphate cycle) (M00004)
- PRPP biosynthesis, ribose-5P => PRPP (M00005)
- Pentose phosphate pathway, oxidative phase, glucose-6P => ribulose-5P (M00006)
- Glycolysis (Embden-Meyerhof pathway), glucose => pyruvate (M00001)
- NAD biosynthesis, aspartate => quinolinate => NAD (M00115)
- Glutathione biosynthesis, glutamate => glutathione (M00118)
- Pantothenate biosynthesis, valine/L-aspartate => pantothenate (M00119)
- Pentose phosphate pathway, non-oxidative phase, fructose-6P => ribose-5P (M00007)
- Entner-Doudoroff pathway, glucose-6P => glyceraldehyde-3P + pyruvate (M00008)
- Lysine biosynthesis, succinyl-DAP pathway, aspartate => lysine (M00016)
- Methionine biosynthesis, aspartate => homoserine => methionine (M00017)
- Coenzyme A biosynthesis, pantothenate => CoA (M00120)
- Heme biosynthesis, plants and bacteria, glutamate => heme (M00121)
- Cobalamin biosynthesis, cobyrinate a,c-diamide => cobalamin (M00122)
- Biotin biosynthesis, pimeloyl-ACP/CoA => biotin (M00123)
- Pyridoxal phosphate biosynthesis, erythrose-4P => pyridoxal-P (M00124)
- C5 isoprenoid biosynthesis, non-mevalonate pathway (M00096)
- Homoprotocatechuate degradation, homoprotocatechuate => 2-oxohept-3-enedioate (M00533)
- UDP-Glc biosynthesis, Glc => UDP-Glc (M00549)
- Ascorbate degradation, ascorbate => D-xylulose-5P (M00550)
- Galactonate degradation, De Ley-Doudoroff pathway, galactonate => glycerate-3P (M00552)
- Glycine cleavage system (M00621)
- Galactose degradation, Leloir pathway, galactose => alpha-D-glucose-1P (M00632)
- Und-P-alpha-L-Ara4N biosynthesis, UDP-Glc => UDP-L-Ara4FN => Und-P-alpha-L-Ara4N (M00761)
- Cytochrome o ubiquinol oxidase (M00417)
- UDP-Gal biosynthesis, Gal => UDP-Gal (M00554)
- Dissimilatory nitrate reduction, nitrate => ammonia (M00530)
- Isoleucine biosynthesis, threonine => 2-oxobutanoate => isoleucine (M00570)
- F-type ATPase, prokaryotes and chloroplasts (M00157)
- Phosphate acetyltransferase-acetate kinase pathway, acetyl-CoA => acetate (M00579)
- Fatty acid biosynthesis, elongation (M00083)
- CAM (Crassulacean acid metabolism), dark (M00168)
- Pyruvate oxidation, pyruvate => acetyl-CoA (M00307)
- beta-Oxidation (M00087)
- Phosphatidylethanolamine (PE) biosynthesis, PA => PS => PE (M00093)
- Arginine biosynthesis, ornithine => arginine (M00844)
- Siroheme biosynthesis, glutamyl-tRNA => siroheme (M00846)
- dTDP-L-Rha biosynthesis, Glc-1P => dTDP-L-Rha (M00793)
- Lipoic acid biosynthesis, plants and bacteria, octanoyl-ACP => dihydrolipoyl-E2/H (M00881)
- Molybdenum cofactor biosynthesis, GTP => molybdenum cofactor (M00880)
- Pyrimidine deoxyribonucleotide biosynthesis, UDP => dTTP (M00938)
- UDP-GlcNAc biosynthesis, prokaryotes, Fru-6P => UDP-GlcNAc (M00909)
- Thiamine salvage pathway, HMP/HET => TMP (M00899)
- Ubiquinone biosynthesis, O2-independent, prokaryotes, chorismate (+ polyprenyl-PP) => ubiquinol (M00989)
- UDP-MurNAc biosynthesis, Fru-6P => UDP-MurNAc (M00995)
- PreQ1 biosynthesis, GTP => 7-Aminomethyl-7-deazaguanine (M00988)
- Sulfoquinovose degradation, sulfoglycolytic Embden-Meyerhof pathway, beta-sulfoquinovose => (S)-DHPS (M01049)
- UDP-ManNAcA biosynthesis, UDP-GlcNAc => UDP-ManNAcA (M01014)
- dTDP-D-Fuc4NAc biosynthesis, Glc-1P => dTDP-D-Fuc4NAc (M01025)
- Methylcitrate cycle (M00982)
- GDP-Man biosynthesis, Fru-6P => GDP-Man (M01000)

Related pathways
- Glycolysis / Gluconeogenesis; Citrate cycle (TCA cycle); Pentose phosphate pathway; Pentose and glucuronate interconversions; Fructose and mannose metabolism; Galactose metabolism; Ascorbate and aldarate metabolism; Fatty acid biosynthesis; Fatty acid degradation; Ubiquinone and other terpenoid-quinone biosynthesis; Oxidative phosphorylation; Arginine biosynthesis; Purine metabolism; Pyrimidine metabolism; Alanine, aspartate and glutamate metabolism; Glycine, serine and threonine metabolism; Monobactam biosynthesis; Cysteine and methionine metabolism; Valine, leucine and isoleucine degradation; Valine, leucine and isoleucine biosynthesis; Lysine biosynthesis; Lysine degradation; Arginine and proline metabolism; Carbapenem biosynthesis; Histidine metabolism; Tyrosine metabolism; Phenylalanine metabolism; Chlorocyclohexane and chlorobenzene degradation; Benzoate degradation; Fluorobenzoate degradation; Tryptophan metabolism; Phenylalanine, tyrosine and tryptophan biosynthesis; Novobiocin biosynthesis; beta-Alanine metabolism; Taurine and hypotaurine metabolism; Phosphonate and phosphinate metabolism; Selenocompound metabolism; Cyanoamino acid metabolism; D-Amino acid metabolism; Glutathione metabolism; Starch and sucrose metabolism; Amino sugar and nucleotide sugar metabolism; Streptomycin biosynthesis; Polyketide sugar unit biosynthesis; Acarbose and validamycin biosynthesis; Lipopolysaccharide biosynthesis; O-Antigen nucleotide sugar biosynthesis; O-Antigen repeat unit biosynthesis; Exopolysaccharide biosynthesis; Peptidoglycan biosynthesis; Teichoic acid biosynthesis; Glycerolipid metabolism; Inositol phosphate metabolism; Glycerophospholipid metabolism; Ether lipid metabolism; alpha-Linolenic acid metabolism; Sphingolipid metabolism; Pyruvate metabolism; Toluene degradation; Chloroalkane and chloroalkene degradation; Naphthalene degradation; Aminobenzoate degradation; Glyoxylate and dicarboxylate metabolism; Nitrotoluene degradation; Propanoate metabolism; Styrene degradation; Butanoate metabolism; C5-Branched dibasic acid metabolism; One carbon pool by folate; Methane metabolism; Carbon fixation by Calvin cycle; Other carbon fixation pathways; Thiamine metabolism; Riboflavin metabolism; Vitamin B6 metabolism; Nicotinate and nicotinamide metabolism; Pantothenate and CoA biosynthesis; Biotin metabolism; Lipoic acid metabolism; Folate biosynthesis; Porphyrin metabolism; Terpenoid backbone biosynthesis; Pinene, camphor and geraniol degradation; Nitrogen metabolism; Sulfur metabolism; Caprolactam degradation; Degradation of flavonoids; Biosynthesis of various plant secondary metabolites; Biosynthesis of unsaturated fatty acids; Biosynthesis of siderophore group nonribosomal peptides
